One subsystem of SRR22360824_bin.17 (ParkinsonLab/Chicken_microbiome), a genome-scale metabolic model of an organism or community that the file does not name: 12 reactions and 3 genes.

1. D-Ribose 1,5-phosphomutase, EC 5.4.2.2, 2.7.5.1
   Ribose 1-phosphate ⇌ ribose-5-phosphate  (cytosol)
   Genes: k141_134918_137103_135577

2. alpha-D-Hexose 1-phosphate 1,6-phosphomutase, EC 5.4.2.2, 2.7.5.1
   alpha-D-Hexose 1-phosphate ⇌ alpha-D-Hexose 6-phosphate  (cytosol)
   Genes: k141_134918_137103_135577

3. 1,4-alpha-D-Glucan:orthophosphate alpha-D-glucosyltransferase, EC 2.4.1.1
   Phosphate + Starch → Glucose-1-phosphate + Amylose  (cytosol)
   Genes: k141_172068_9461_11530

4. alpha-D-Glucose 1-phosphate 1,6-phosphomutase, EC 5.4.2.2, 2.7.5.1
   Glucose-1-phosphate ⇌ D-glucose-6-phosphate  (cytosol)
   Genes: k141_134918_137103_135577

5. glycogen phosphorylase, EC 2.4.1.1
   Phosphate + branching glycogen ⇌ Glucose-1-phosphate + glycogen(n-1)branch  (cytosol)
   Genes: k141_172068_9461_11530

6. alpha-D-glucose 1,6-phosphomutase, EC 5.4.2.2, 2.7.5.1
   Glucose-1-phosphate ⇌ beta-D-Glucose 6-phosphate  (cytosol)
   Genes: k141_134918_137103_135577

7. Amylomaltase (maltotriose), EC 3.2.1.33, 2.4.1.25, 2.4.1.3
   Maltose + Amylotriose ⇌ D-Glucose + Maltotetraose  (cytosol)
   Genes: k141_212487_21918_19957

8. Amylomaltase (maltotetraose), EC 3.2.1.33, 2.4.1.25, 2.4.1.3
   Maltose + Maltotetraose ⇌ D-Glucose + Maltopentaose  (cytosol)
   Genes: k141_212487_21918_19957

9. Amylomaltase (maltopentaose), EC 3.2.1.33, 2.4.1.25, 2.4.1.3
   Maltose + Maltopentaose ⇌ D-Glucose + Maltohexaose  (cytosol)
   Genes: k141_212487_21918_19957

10. Amylomaltase (maltohexaose), EC 3.2.1.33, 2.4.1.25, 2.4.1.3
   Maltose + Maltohexaose ⇌ D-Glucose + Maltoheptaose  (cytosol)
   Genes: k141_212487_21918_19957

11. D-Ribose 1,5-phosphomutase, EC 5.4.2.2, 2.7.5.1
   Ribose 1-phosphate ⇌ alpha-D-Ribose 5-phosphate  (cytosol)
   Genes: k141_134918_137103_135577

12. R06185, EC 2.4.1.1
   Phosphate + Dextrin → Glucose-1-phosphate + Amylose  (cytosol)
   Genes: k141_172068_9461_11530

Subsystem: glycogen degradation II